One subsystem of AGORA2 Staphylococcus aureus M0326, a genome-scale metabolic model of Staphylococcus aureus M0326, version 2.01: 18 reactions and 3 genes.

1. Hydrolysis of L-alanyl-L-aspartate, EC 3.4.11.23
   L-alanyl-L-aspartate + Water <=> L-alanine + L-aspartate  (cytosol)
   Genes: SYE_RS11325 or SYE_RS06290 or SYE_RS09445

2. Hydrolysis of L-alanyl-L-glutamine, EC 3.4.11.23
   L-alanyl-L-glutamine + Water <=> L-alanine + L-glutamine  (cytosol)
   Genes: SYE_RS11325 or SYE_RS06290 or SYE_RS09445

3. Hydrolysis of L-alanyl-L-glutamate, EC 3.4.11.23
   L-alanyl-L-glutamate + Water <=> L-alanine + L-glutamate  (cytosol)
   Genes: SYE_RS11325 or SYE_RS06290 or SYE_RS09445

4. Hydrolysis of L-alanylglycine, EC 3.4.11.23
   L-alanylglycine + Water <=> L-alanine + Glycine  (cytosol)
   Genes: SYE_RS11325 or SYE_RS06290 or SYE_RS09445

5. Hydrolysis of L-alanyl-L-histidine, EC 3.4.11.23
   L-alanyl-L-histidine + Water <=> L-alanine + L-histidine  (cytosol)
   Genes: SYE_RS11325 or SYE_RS06290 or SYE_RS09445

6. Hydrolysis of L-alanyl-L-leucine, EC 3.4.11.23
   L-alanyl-L-leucine + Water <=> L-alanine + L-leucine  (cytosol)
   Genes: SYE_RS11325 or SYE_RS06290 or SYE_RS09445

7. Hydrolysis of L-alanyl-L-threonine, EC 3.4.11.23
   L-alanyl-L-threonine + Water <=> L-alanine + L-threonine  (cytosol)
   Genes: SYE_RS11325 or SYE_RS06290 or SYE_RS09445

8. Hydrolysis of L-methionyl-L-alanine, EC 3.4.11.23
   Water + L-methionyl-L-alanine <=> L-alanine + L-methionine  (cytosol)
   Genes: SYE_RS11325 or SYE_RS06290 or SYE_RS09445

9. Hydrolysis of Glycyl-L-methionine, EC 3.4.11.23
   Glycyl-L-methionine + Water <=> Glycine + L-methionine  (cytosol)
   Genes: SYE_RS11325 or SYE_RS06290 or SYE_RS09445

10. Hydrolysis of Glycyl-L-asparagine, EC 3.4.11.23
   Glycyl-L-asparagine + Water <=> L-asparagine + Glycine  (cytosol)
   Genes: SYE_RS11325 or SYE_RS06290 or SYE_RS09445

11. Hydrolysis of Glycyl-L-aspartate, EC 3.4.11.23
   Glycyl-L-aspartate + Water <=> L-aspartate + Glycine  (cytosol)
   Genes: SYE_RS11325 or SYE_RS06290 or SYE_RS09445

12. Hydrolysis of Glycyl-L-glutamine, EC 3.4.11.23
   Glycyl-L-glutamine + Water <=> L-glutamine + Glycine  (cytosol)
   Genes: SYE_RS11325 or SYE_RS06290 or SYE_RS09445

13. Hydrolysis of Glycyl-L-glutamate, EC 3.4.11.23
   Glycyl-L-glutamate + Water <=> L-glutamate + Glycine  (cytosol)
   Genes: SYE_RS11325 or SYE_RS06290 or SYE_RS09445

14. Hydrolysis of Glycylleucine, EC 3.4.11.2
   Glycylleucine + Water <=> Glycine + L-leucine  (cytosol)
   Genes: SYE_RS11325 or SYE_RS06290 or SYE_RS09445

15. Hydrolysis of Glycylphenylalanine, EC 3.4.11.2
   Glycylphenylalanine + Water <=> Glycine + L-phenylalanine  (cytosol)
   Genes: SYE_RS11325 or SYE_RS06290 or SYE_RS09445

16. Hydrolysis of Prolylglycine, EC 3.4.13.18
   Glycylproline + Water <=> Glycine + L-proline  (cytosol)
   Genes: SYE_RS11325 or SYE_RS06290 or SYE_RS09445

17. Hydrolysis of Glycyl-L-tyrosine, EC 3.4.11.23
   Glycyl-L-tyrosine + Water <=> Glycine + L-tyrosine  (cytosol)
   Genes: SYE_RS11325 or SYE_RS06290 or SYE_RS09445

18. Gly-Cys aminopeptidase
   Gly-Cys + Water => L-cysteine + Glycine  (cytosol)
   Genes: SYE_RS11325 or SYE_RS06290 or SYE_RS09445

Genes: SYE_RS11325, SYE_RS06290, SYE_RS09445

Subsystem: Peptide metabolism